A KEGG organism pathway
Organism: Paramisgurnus dabryanus (large-scale loach) (Eukaryotes > Animals > Fishes > Cypriniformes) (part 12 of 13)
Projected from a reference pathway through KEGG orthologs, so not all of it need apply to this organism.

Further reactions:
* P1,P4-Bis(5'-xanthosyl) tetraphosphate <=> XTP. P1,P4-Bis(5'-xanthosyl) tetraphosphate + H2O <=> XTP + Xanthosine 5'-phosphate (R02805, EC 3.6.1.17). Catalysed by bis(5'-nucleosidyl)-tetraphosphatase: nudt2.
* XTP <=> Xanthosine 5'-phosphate. XTP + H2O <=> Xanthosine 5'-phosphate + Diphosphate (R02720, EC 3.6.1.66). Catalysed by XTP/dITP diphosphohydrolase: itpa.
* 21-Deoxycortisol <=> Cortisol. 21-Deoxycortisol + [Reduced NADPH---hemoprotein reductase] + Oxygen <=> Cortisol + [Oxidized NADPH---hemoprotein reductase] + H2O (R02838, EC 1.14.14.16). Catalysed by steroid 21-monooxygenase: cyp21a2.
* 5-Hydroxyindoleacetaldehyde <=> Serotonin. Serotonin + H2O + Oxygen <=> 5-Hydroxyindoleacetaldehyde + Ammonia + Hydrogen peroxide (R02908, EC 1.4.3.4). Catalysed by monoamine oxidase: maoa, 135779687.
* Pantetheine <=> Pantetheine 4'-phosphate. ATP + Pantetheine <=> ADP + Pantetheine 4'-phosphate (R02971, EC 2.7.1.33). Catalysed by type II pantothenate kinase: pank1b, pank1a, pank2.
* Leukotriene B4 <=> Leukotriene A4. Leukotriene A4 + H2O <=> Leukotriene B4 (R03057, EC 3.3.2.6). Catalysed by leukotriene-A4 hydrolase: lta4h (135747106).
* 5(S)-HPETE <=> 5(S)-HETE. 2 Glutathione + 5(S)-HPETE <=> Glutathione disulfide + 5(S)-HETE + H2O (R07034, EC 1.11.1.12). Catalysed by phospholipid-hydroperoxide glutathione peroxidase: gpx4b.
* Leukotriene C4 <=> Leukotriene A4. Leukotriene A4 + Glutathione <=> Leukotriene C4 (R03059, EC 4.4.1.20). Catalysed by leukotriene-C4 synthase: ltc4s (135749495).
* 3-Mercaptolactate <=> Mercaptopyruvate. 3-Mercaptolactate + NAD+ <=> Mercaptopyruvate + NADH + H+ (R03104, EC 1.1.1.27). Catalysed by L-lactate dehydrogenase: ldhba, ldhbb, ldha.
* N-Formyl-L-aspartate <=> L-Aspartate. N-Formyl-L-aspartate + H2O <=> Formate + L-Aspartate (R00526, EC 3.5.1.15). Catalysed by aspartoacylase: aspa.
* 4-Trimethylammoniobutanal <=> 4-Trimethylammoniobutanoate. 4-Trimethylammoniobutanal + NAD+ + H2O <=> 4-Trimethylammoniobutanoate + NADH + H+ (R03283, EC 1.2.1.3, 1.2.1.47). Catalysed by aldehyde dehydrogenase (NAD+): aldh16a1, aldh3a2a, aldh3a1, 135774163, aldh3a2b; aldehyde dehydrogenase family 9 member A1: aldh9a1a.1, 135729294, aldh9a1b; aldehyde dehydrogenase family 7 member A1: aldh7a1.
* 4-Trimethylammoniobutanoate <=> Carnitine. 4-Trimethylammoniobutanoate + 2-Oxoglutarate + Oxygen <=> Carnitine + Succinate + CO2 (R02397, EC 1.14.11.1). Catalysed by gamma-butyrobetaine dioxygenase: bbox1 (135749187).
* Pseudouridine <=> Pseudouridine 5'-phosphate. ATP + Pseudouridine <=> ADP + Pseudouridine 5'-phosphate (R03315, EC 2.7.1.83). Catalysed by pseudouridylate synthase / pseudouridine kinase: 135781422.
* D-myo-Inositol 1,3-bisphosphate <=> Inositol 1-phosphate. D-myo-Inositol 1,3-bisphosphate + H2O <=> Inositol 1-phosphate + Orthophosphate (R03330, EC 3.1.3.64). Catalysed by myotubularin: mtm1.
* Protein lysine <=> Procollagen 5-hydroxy-L-lysine. Protein lysine + 2-Oxoglutarate + Oxygen <=> Procollagen 5-hydroxy-L-lysine + Succinate + CO2 (R03376, EC 1.14.11.4). Catalysed by procollagen-lysine,2-oxoglutarate 5-dioxygenase 1: plod1a (135729858); procollagen-lysine,2-oxoglutarate 5-dioxygenase 2: plod2 (135785328); lysyl hydroxylase/galactosyltransferase/glucosyltransferase: plod3 (135764966).
* Procollagen 5-hydroxy-L-lysine <=> 5-(D-Galactosyloxy)-L-lysine-procollagen. UDP-alpha-D-galactose + Procollagen 5-hydroxy-L-lysine <=> UDP + 5-(D-Galactosyloxy)-L-lysine-procollagen (R03380, EC 2.4.1.50). Catalysed by collagen beta-1,O-galactosyltransferase: colgalt2b (135730001), colgalt1a (135744855), colgalt2a (135750391), colgalt1b (135752282), cercam (135779602); lysyl hydroxylase/galactosyltransferase/glucosyltransferase: plod3.
* L-Hydroxylysine <=> 5-Phosphooxy-L-lysine. GTP + L-Hydroxylysine <=> GDP + 5-Phosphooxy-L-lysine (R03378, EC 2.7.1.81). Catalysed by hydroxylysine kinase: hykk.2 (135740871).
* 5-Phosphooxy-L-lysine <=> L-2-Aminoadipate 6-semialdehyde. 5-Phosphooxy-L-lysine + H2O <=> L-2-Aminoadipate 6-semialdehyde + Ammonia + Orthophosphate (R10270, EC 4.2.3.134). Catalysed by 5-phosphonooxy-L-lysine phospho-lyase: phykpl (135771109).
* 1-(1-Alkenyl)-sn-glycero-3-phosphoethanolamine <=> sn-Glycero-3-phosphoethanolamine. 1-(1-Alkenyl)-sn-glycero-3-phosphoethanolamine + H2O <=> Aldehyde + sn-Glycero-3-phosphoethanolamine (R03415, EC 3.3.2.2). Catalysed by alkenylglycerophosphocholine hydrolase: tmem86a (135768287), tmem86b (135770233).
* N6,N6,N6-Trimethyl-L-lysine <=> (3S)-3-Hydroxy-N6,N6,N6-trimethyl-L-lysine. N6,N6,N6-Trimethyl-L-lysine + 2-Oxoglutarate + Oxygen <=> (3S)-3-Hydroxy-N6,N6,N6-trimethyl-L-lysine + Succinate + CO2 (R03451, EC 1.14.11.8). Catalysed by trimethyllysine dioxygenase: tmlhe (135776715).
* 1D-myo-Inositol 3,4,5,6-tetrakisphosphate <=> 1D-myo-Inositol 1,3,4,5,6-pentakisphosphate. ATP + 1D-myo-Inositol 3,4,5,6-tetrakisphosphate <=> ADP + 1D-myo-Inositol 1,3,4,5,6-pentakisphosphate (R03479, EC 2.7.1.134). Catalysed by inositol-1,3,4-trisphosphate 5/6-kinase / inositol-tetrakisphosphate 1-kinase: itpk1a, itpk1b.
* Phylloquinone <=> Vitamin K1 epoxide. Phylloquinone + Oxidized dithiothreitol + H2O <=> Vitamin K1 epoxide + Dithiothreitol (R03511, EC 1.17.4.4). Catalysed by vitamin-K-epoxide reductase (warfarin-sensitive): vkorc1l1 (135732787).
* Vitamin K1 epoxide <=> Phylloquinol. Gla protein + Vitamin K1 epoxide + H2O <=> Gla protein precursor + Phylloquinol + CO2 + Oxygen (R05144, EC 4.1.1.90). Catalysed by vitamin K-dependent gamma-carboxylase: ggcx (135779641).
* 2-Hydroxyglutarate <=> 2-Oxoglutarate. 2-Hydroxyglutarate + FAD <=> 2-Oxoglutarate + FADH2 (R03534, EC 1.1.99.2). Catalysed by 2-hydroxyglutarate dehydrogenase: l2hgdh (135786769).
* Carbamate <=> Carbamoyl phosphate. ATP + Carbamate <=> ADP + Carbamoyl phosphate (R01395, EC 6.3.5.5). Catalysed by carbamoyl-phosphate synthase / aspartate carbamoyltransferase / dihydroorotase: cad, 135757959.
* L-Selenocysteine <=> L-Alanine + Hydrogen selenide. L-Selenocysteine + Reduced acceptor <=> Hydrogen selenide + L-Alanine + Acceptor (R03599, EC 4.4.1.16). Catalysed by selenocysteine lyase: scly (135718788).
* Hydrogen selenide <=> Selenophosphoric acid. ATP + Hydrogen selenide + H2O <=> AMP + Selenophosphoric acid + Orthophosphate (R03595, EC 2.7.9.3). Catalysed by selenide, water dikinase: sephs1 (135773780), sephs3 (135775667).
* Selenophosphoric acid <=> L-Selenocysteinyl-tRNA(Sec). O-Phosphoseryl-tRNA(Sec) + Selenophosphoric acid + H2O <=> L-Selenocysteinyl-tRNA(Sec) + 2 Orthophosphate (R08224, EC 2.9.1.2). Catalysed by O-phospho-L-seryl-tRNASec:L-selenocysteinyl-tRNA synthase: sepsecs (135778549).
* Linoleate <=> Phosphatidylcholine. Phosphatidylcholine + H2O <=> 1-Acyl-sn-glycero-3-phosphocholine + Linoleate (R07064, EC 3.1.1.4). Catalysed by secretory phospholipase A2: pla2g12b, pla2g12a, pla2g1b, pla2g3, pla2g10, proca1, 135779675; cytosolic phospholipase A2: 135727169, 135727175, 135732777, 135749650, pla2g4aa, 135786519; HRAS-like suppressor 3: 135759121.
* Glutaminyl-tRNA <=> L-Glutamine. ATP + L-Glutamine + tRNA(Gln) <=> AMP + Diphosphate + Glutaminyl-tRNA (R03652, EC 6.1.1.18). Catalysed by glutaminyl-tRNA synthetase: qars1 (135753276).
* L-Dopachrome <=> 5,6-Dihydroxyindole-2-carboxylate (R03673, EC 5.3.3.12). Catalysed by dopachrome tautomerase: dct (135733104).
* 5,6-Dihydroxyindole-2-carboxylate <=> 5,6-Indolequinone-2-carboxylic acid. 2 5,6-Dihydroxyindole-2-carboxylate + Oxygen <=> 2 5,6-Indolequinone-2-carboxylic acid + 2 H2O (R08965, EC 1.14.18.-). Catalysed by tyrosinase-related protein 1: tyrp1a (135731555), 135735929, tyrp1b (135760993).
* 5,6-Dihydroxyindole <=> Indole-5,6-quinone. 2 5,6-Dihydroxyindole + Oxygen <=> 2 Indole-5,6-quinone + 2 H2O (R04884, EC 1.14.18.1). Catalysed by tyrosinase: tyr.
* 2-Dehydro-3-deoxy-L-fuconate <=> L-Fuconate. L-Fuconate <=> 2-Dehydro-3-deoxy-L-fuconate + H2O (R03688, EC 4.2.1.68). Catalysed by L-fuconate dehydratase: enosf1 (135743910).
* Aminoacetone <=> Methylglyoxal. Aminoacetone + H2O + Oxygen <=> Methylglyoxal + Ammonia + Hydrogen peroxide (R02529, EC 1.4.3.21, 1.4.3.4). Catalysed by monoamine oxidase: maoa, 135779687; primary-amine oxidase: aoc2.
* Linoleoyl-CoA <=> gamma-Linolenoyl-CoA. Linoleoyl-CoA + 2 Ferrocytochrome b5 + Oxygen + 2 H+ <=> gamma-Linolenoyl-CoA + 2 Ferricytochrome b5 + 2 H2O (R03814, EC 1.14.19.3). Catalysed by acyl-CoA 6-desaturase (Delta-6 desaturase): fads2 (135768251).
* Phylloquinone <=> Phylloquinol. Phylloquinone + NADH + H+ <=> Phylloquinol + NAD+ (R03816, EC 1.6.5.2). Catalysed by NAD(P)H dehydrogenase (quinone): nqo1.
* Tryparedoxin <=> Tryparedoxin disulfide. 2'-Deoxyribonucleoside diphosphate + Tryparedoxin disulfide + H2O <=> Ribonucleoside diphosphate + Tryparedoxin (R08363, EC 1.17.4.1). Catalysed by ribonucleoside-diphosphate reductase subunit M1: rrm1; ribonucleoside-diphosphate reductase subunit M2: rrm2, rrm2b.
* Protein lysine <=> Protein N6-methyl-L-lysine. Protein lysine + S-Adenosyl-L-methionine <=> Protein N6-methyl-L-lysine + S-Adenosyl-L-homocysteine (R03875, EC 2.1.1.354, 2.1.1.355, 2.1.1.356, 2.1.1.357, 2.1.1.359, 2.1.1.360, 2.1.1.361, 2.1.1.364, 2.1.1.367, 2.1.1.370, 2.1.1.371, 2.1.1.60). Catalysed by [histone H3]-lysine9 N-methyltransferase (ecotropic virus integration site 1 protein): mecom (135770842); [histone H3]-lysine4 N-trimethyltransferase ASH1L: ash1l (135776914); [histone H3]-lysine4 N-trimethyltransferase MLL1: kmt2a (135771111); [histone H3]-lysine4 N-trimethyltransferase MLL3: kmt2cb (135749591), kmt2ca (135785276); [histone H3]-lysine4 N-trimethyltransferase MLL5: 135749954, kmt2e (135750568); [histone H3]-lysine9 N-trimethyltransferase SUV39H: suv39h1b (135729416), suv39h1a (135730023); [histone H3]-lysine9 N-trimethyltransferase EHMT: ehmt1b (135721698), ehmt1a (135732298), ehmt2 (135774302); [histone H3]-lysine4 N-trimethyltransferase SETD1: setd1bb (135729495), setd1ba (135743919), setd1a (135767664); [histone H3]-lysine36 N-trimethyltransferase: setd2 (135727905); [histone H3]-lysine36 N-dimethyltransferase NSD2: nsd2 (135787235); [histone H3]-lysine4 N-dimethyltransferase / [histone H3]-lysine27 N-dimethyltransferase: nsd3 (135779704); [histone H3]-lysine4/36 N-trimethyltransferase SMYD: smyd1b (135730236), smyd3 (135734689), smyd2b (135750054), smyd1a (135774132), smyd2a (135778039); [histone H3]-lysine79 N-trimethyltransferase: dot1l (135728998); [histone H4]-lysine20 N-methyltransferase SETD8: kmt5aa (135744537), kmt5ab (135774411); [histone H3]-lysine27 N-trimethyltransferase EZH2: ezh2 (135740067); [histone H3]-lysine4 N-methyltransferase: setd7 (135759422); [histone H3]-lysine9 N-trimethyltransferase PRDM2: prdm2b (135718879), prdm2a (135729452); [histone H3]-lysine36 N-dimethyltransferase SETMAR: setmar (135718747); [histone H3]-lysine4 N-trimethyltransferase MLL4: kmt2bb (135770815), kmt2ba (135777017); [histone H3]-lysine36 N-dimethyltransferase NSD1: nsd1a (135760883), nsd1b (135776559); [histone H3]-lysine27 N-trimethyltransferase EZH1: ezh1 (135753887); [histone H3]-lysine9 N-trimethyltransferase SETDB2: setdb2 (135735589); calmodulin-lysine N-methyltransferase: camkmt (135787182); [histone H4]-lysine20 N-methyltransferase PRDM6: prdm6 (135729953); [histone H3]-lysine4 N-trimethyltransferase PRDM7/9: prdm9 (135734714); [histone H3]-lysine9 N-methyltransferase: prdm16 (135729863).
* Protein N6-methyl-L-lysine <=> Protein N6,N6-dimethyl-L-lysine. S-Adenosyl-L-methionine + Protein N6-methyl-L-lysine <=> S-Adenosyl-L-homocysteine + Protein N6,N6-dimethyl-L-lysine (R04866, EC 2.1.1.354, 2.1.1.355, 2.1.1.356, 2.1.1.357, 2.1.1.359, 2.1.1.360, 2.1.1.362, 2.1.1.370, 2.1.1.371, 2.1.1.60). Catalysed by [histone H3]-lysine4 N-trimethyltransferase ASH1L: ash1l; [histone H3]-lysine4 N-trimethyltransferase MLL1: kmt2a; [histone H3]-lysine4 N-trimethyltransferase MLL3: kmt2cb, kmt2ca; [histone H3]-lysine4 N-trimethyltransferase MLL5: 135749954, kmt2e; [histone H3]-lysine9 N-trimethyltransferase SUV39H: suv39h1b, suv39h1a; [histone H3]-lysine9 N-trimethyltransferase EHMT: ehmt1b, ehmt1a, ehmt2; [histone H3]-lysine4 N-trimethyltransferase SETD1: setd1bb, setd1ba, setd1a; [histone H3]-lysine36 N-trimethyltransferase: setd2; [histone H3]-lysine36 N-dimethyltransferase NSD2: nsd2; [histone H3]-lysine4 N-dimethyltransferase / [histone H3]-lysine27 N-dimethyltransferase: nsd3; [histone H3]-lysine4/36 N-trimethyltransferase SMYD: smyd1b, smyd3, smyd2b, smyd1a, smyd2a; [histone H3]-lysine79 N-trimethyltransferase: dot1l; [histone H4]-N-methyl-L-lysine20 N-methyltransferase: kmt5c (135768859), kmt5b (135769615); [histone H3]-lysine27 N-trimethyltransferase EZH2: ezh2; [histone H3]-lysine9 N-trimethyltransferase PRDM2: prdm2b, prdm2a; [histone H3]-lysine36 N-dimethyltransferase SETMAR: setmar; [histone H3]-lysine4 N-trimethyltransferase MLL4: kmt2bb, kmt2ba; [histone H3]-lysine36 N-dimethyltransferase NSD1: nsd1a, nsd1b; [histone H3]-lysine27 N-trimethyltransferase EZH1: ezh1; [histone H3]-lysine9 N-trimethyltransferase SETDB2: setdb2; calmodulin-lysine N-methyltransferase: camkmt; [histone H3]-lysine4 N-trimethyltransferase PRDM7/9: prdm9.
* Protein N6,N6-dimethyl-L-lysine <=> Protein N6,N6,N6-trimethyl-L-lysine. S-Adenosyl-L-methionine + Protein N6,N6-dimethyl-L-lysine <=> S-Adenosyl-L-homocysteine + Protein N6,N6,N6-trimethyl-L-lysine (R04867, EC 2.1.1.354, 2.1.1.355, 2.1.1.356, 2.1.1.359, 2.1.1.360, 2.1.1.366, 2.1.1.60). Catalysed by [histone H3]-lysine4 N-trimethyltransferase ASH1L: ash1l; [histone H3]-lysine4 N-trimethyltransferase MLL1: kmt2a; [histone H3]-lysine4 N-trimethyltransferase MLL3: kmt2cb, kmt2ca; [histone H3]-lysine4 N-trimethyltransferase MLL5: 135749954, kmt2e; [histone H3]-lysine9 N-trimethyltransferase SUV39H: suv39h1b, suv39h1a; [histone H3]-lysine9 N-trimethyltransferase EHMT: ehmt1b, ehmt1a, ehmt2; [histone H3]-N6,N6-dimethyl-lysine9 N-methyltransferase: setdb1b (135727764), setdb1a (135776926); [histone H3]-lysine4 N-trimethyltransferase SETD1: setd1bb, setd1ba, setd1a; [histone H3]-lysine36 N-trimethyltransferase: setd2; [histone H3]-lysine36 N-dimethyltransferase NSD2: nsd2; [histone H3]-lysine4 N-dimethyltransferase / [histone H3]-lysine27 N-dimethyltransferase: nsd3; [histone H3]-lysine4/36 N-trimethyltransferase SMYD: smyd1b, smyd3, smyd2b, smyd1a, smyd2a; [histone H3]-lysine79 N-trimethyltransferase: dot1l; [histone H3]-lysine27 N-trimethyltransferase EZH2: ezh2; [histone H3]-lysine9 N-trimethyltransferase PRDM2: prdm2b, prdm2a; [histone H3]-lysine4 N-trimethyltransferase MLL4: kmt2bb, kmt2ba; [histone H3]-lysine36 N-dimethyltransferase NSD1: nsd1a, nsd1b; [histone H3]-lysine27 N-trimethyltransferase EZH1: ezh1; [histone H3]-lysine9 N-trimethyltransferase SETDB2: setdb2; calmodulin-lysine N-methyltransferase: camkmt; [histone H3]-lysine4 N-trimethyltransferase PRDM7/9: prdm9.
* Glutaminyl-tRNA <=> L-Glutamyl-tRNA(Gln). Glutaminyl-tRNA + L-Glutamate + Orthophosphate + ADP <=> L-Glutamyl-tRNA(Gln) + L-Glutamine + ATP + H2O (R03905, EC 6.3.5.7). Catalysed by aspartyl-tRNA(Asn)/glutamyl-tRNA(Gln) amidotransferase subunit A: qrsl1 (135749032); aspartyl-tRNA(Asn)/glutamyl-tRNA(Gln) amidotransferase subunit B: gatb (135735978); aspartyl-tRNA(Asn)/glutamyl-tRNA(Gln) amidotransferase subunit C: gatc (135732566).
* Chondroitin <=> Dermatan (R04104, EC 5.1.3.19). Catalysed by chondroitin-glucuronate 5-epimerase: dse (135745452), dsela (135766885), dselb (135777733).
* 3-Hydroxyisovaleryl-CoA <=> 3-Methylcrotonyl-CoA. 3-Hydroxyisovaleryl-CoA <=> 3-Methylcrotonyl-CoA + H2O (R04137, EC 4.2.1.17). Catalysed by enoyl-CoA hydratase: echs1; enoyl-CoA hydratase / 3-hydroxyacyl-CoA dehydrogenase / 3,2-trans-enoyl-CoA isomerase: ehhadh; enoyl-CoA hydratase / long-chain 3-hydroxyacyl-CoA dehydrogenase: hadhaa, hadhab.
* 2-Acyl-1-alkyl-sn-glycero-3-phosphate <=> 1-Alkyl-2-acylglycerol. 2-Acyl-1-alkyl-sn-glycero-3-phosphate + H2O <=> 1-Alkyl-2-acylglycerol + Orthophosphate (R04162, EC 3.1.3.4). Catalysed by phospholipid phosphatase: ppap2d, plpp2b, plpp3, 135744067, plpp2a, 135744998, plpp1b, plpp1a.
* Globoside <=> alpha-D-Galactosyl-(1->4)-beta-D-galactosyl-(1->4)-beta-D-glucosyl-(1<->1)-ceramide. alpha-D-Galactosyl-(1->4)-beta-D-galactosyl-(1->4)-beta-D-glucosyl-(1<->1)-ceramide + N-Acetyl-D-galactosamine <=> Globoside + H2O (R04184, EC 3.2.1.52). Catalysed by hexosaminidase: hexb, hexa.
* alpha-D-Galactosyl-(1->4)-beta-D-galactosyl-(1->4)-beta-D-glucosyl-(1<->1)-ceramide <=> Lactosylceramide. alpha-D-Galactosyl-(1->4)-beta-D-galactosyl-(1->4)-beta-D-glucosyl-(1<->1)-ceramide + H2O <=> D-Galactose + Lactosylceramide (R03618, EC 3.2.1.22). Catalysed by alpha-galactosidase: gla.
* (2S,3S)-3-Hydroxy-2-methylbutanoyl-CoA <=> 2-Methylacetoacetyl-CoA. (2S,3S)-3-Hydroxy-2-methylbutanoyl-CoA + NAD+ <=> 2-Methylacetoacetyl-CoA + NADH + H+ (R04203, EC 1.1.1.178, 1.1.1.35). Catalysed by 3-hydroxyacyl-CoA dehydrogenase: hadh; enoyl-CoA hydratase / 3-hydroxyacyl-CoA dehydrogenase / 3,2-trans-enoyl-CoA isomerase: ehhadh; 3-hydroxyacyl-CoA dehydrogenase / 3-hydroxy-2-methylbutyryl-CoA dehydrogenase: hsd17b10 (135775673).
* (2S,3S)-3-Hydroxy-2-methylbutanoyl-CoA <=> 2-Methylbut-2-enoyl-CoA. (2S,3S)-3-Hydroxy-2-methylbutanoyl-CoA <=> 2-Methylbut-2-enoyl-CoA + H2O (R04204, EC 4.2.1.17). Catalysed by enoyl-CoA hydratase: echs1; enoyl-CoA hydratase / 3-hydroxyacyl-CoA dehydrogenase / 3,2-trans-enoyl-CoA isomerase: ehhadh; enoyl-CoA hydratase / long-chain 3-hydroxyacyl-CoA dehydrogenase: hadhaa, hadhab.
* 2-Methylbut-2-enoyl-CoA <=> (S)-2-Methylbutanoyl-CoA. (S)-2-Methylbutanoyl-CoA + Acceptor <=> 2-Methylbut-2-enoyl-CoA + Reduced acceptor (R03172, EC 1.3.8.1, 1.3.8.5, 1.3.8.7). Catalysed by butyryl-CoA dehydrogenase: acads; acyl-CoA dehydrogenase: acadm; short-chain 2-methylacyl-CoA dehydrogenase: acadsb.
* 2-Aminoethylphosphonate <=> CMP-2-aminoethylphosphonate. CTP + 2-Aminoethylphosphonate <=> Diphosphate + CMP-2-aminoethylphosphonate (R04247, EC 2.7.7.14). Catalysed by ethanolamine-phosphate cytidylyltransferase: pcyt2.
* CMP-2-aminoethylphosphonate <=> Diacylglyceryl-2-aminoethylphosphonate. CMP-2-aminoethylphosphonate + 1,2-Diacyl-sn-glycerol <=> CMP + Diacylglyceryl-2-aminoethylphosphonate (R04920, EC 2.7.8.1). Catalysed by ethanolaminephosphotransferase: selenoi; choline/ethanolamine phosphotransferase: cept1b, cept1a.
* trans-3-Hydroxy-L-proline <=> 1-Pyrroline-2-carboxylate. trans-3-Hydroxy-L-proline <=> 1-Pyrroline-2-carboxylate + H2O (R04374, EC 4.2.1.77). Catalysed by trans-L-3-hydroxyproline dehydratase: l3hypdh (135738955).
* 1-(1-Alkenyl)-sn-glycero-3-phosphoethanolamine <=> O-1-Alk-1-enyl-2-acyl-sn-glycero-3-phosphoethanolamine. Acyl-CoA + 1-(1-Alkenyl)-sn-glycero-3-phosphoethanolamine <=> CoA + O-1-Alk-1-enyl-2-acyl-sn-glycero-3-phosphoethanolamine (R04413, EC 2.3.1.121). Catalysed by lysophospholipid acyltransferase: lpcat4.
* O-1-Alk-1-enyl-2-acyl-sn-glycero-3-phosphoethanolamine <=> 1-Alkyl-2-acylglycerophosphoethanolamine. 1-Alkyl-2-acylglycerophosphoethanolamine + 2 Ferrocytochrome b5 + Oxygen + 2 H+ <=> O-1-Alk-1-enyl-2-acyl-sn-glycero-3-phosphoethanolamine + 2 Ferricytochrome b5 + 2 H2O (R04571, EC 1.14.19.77). Catalysed by plasmanylethanolamine desaturase: peds1b (135729479), peds1a (135773620).
* O-1-Alk-1-enyl-2-acyl-sn-glycero-3-phosphoethanolamine <=> 1-Alkenyl-2-acylglycerol. O-1-Alk-1-enyl-2-acyl-sn-glycero-3-phosphoethanolamine + CMP <=> 1-Alkenyl-2-acylglycerol + CDP-ethanolamine (R07384, EC 2.7.8.1). Catalysed by ethanolaminephosphotransferase: selenoi; choline/ethanolamine phosphotransferase: cept1b, cept1a.
* O-1-Alk-1-enyl-2-acyl-sn-glycero-3-phosphoethanolamine <=> 2-Acyl-1-(1-alkenyl)-sn-glycero-3-phosphate. O-1-Alk-1-enyl-2-acyl-sn-glycero-3-phosphoethanolamine + H2O <=> 2-Acyl-1-(1-alkenyl)-sn-glycero-3-phosphate + Ethanolamine (R07385, EC 3.1.4.4). Catalysed by phospholipase D1/2: pld1b, pld2, pld1a; phospholipase D3/4: 135737274, pld3.
* Phosphatidylinositol-3,4,5-trisphosphate <=> 1-Phosphatidyl-D-myo-inositol 4,5-bisphosphate. Phosphatidylinositol-3,4,5-trisphosphate + H2O <=> 1-Phosphatidyl-D-myo-inositol 4,5-bisphosphate + Orthophosphate (R04513, EC 3.1.3.67). Catalysed by phosphatidylinositol-3,4,5-trisphosphate 3-phosphatase and dual-specificity protein phosphatase PTEN: ptenb, ptena.
* Phosphatidylinositol-3,4,5-trisphosphate <=> 1-Phosphatidyl-D-myo-inositol 4,5-bisphosphate. ATP + 1-Phosphatidyl-D-myo-inositol 4,5-bisphosphate <=> ADP + Phosphatidylinositol-3,4,5-trisphosphate (R04545, EC 2.7.1.153). Catalysed by phosphatidylinositol-4,5-bisphosphate 3-kinase catalytic subunit alpha/beta/delta: pik3ca (135718769), 135764998, pik3cb (135771583), pik3cd (135775399); phosphatidylinositol-4,5-bisphosphate 3-kinase catalytic subunit gamma: pik3cg (135758795), 135775610.
* D-Galactosyl-N-acetyl-D-galactosaminyl-(N-acetylneuraminyl)-D-galactosyl-D-glucosylceramide <=> N-Acetyl-D-galactosaminyl-(N-acetylneuraminyl)-D-galactosyl-D-glucosylceramide. D-Galactosyl-N-acetyl-D-galactosaminyl-(N-acetylneuraminyl)-D-galactosyl-D-glucosylceramide + H2O <=> N-Acetyl-D-galactosaminyl-(N-acetylneuraminyl)-D-galactosyl-D-glucosylceramide + D-Galactose (R04633, EC 3.2.1.23). Catalysed by beta-galactosidase: glb1.
* N-Acetyl-D-galactosaminyl-(N-acetylneuraminyl)-D-galactosyl-D-glucosylceramide <=> GM3. N-Acetyl-D-galactosaminyl-(N-acetylneuraminyl)-D-galactosyl-D-glucosylceramide + H2O <=> GM3 + N-Acetyl-D-galactosamine (R04586, EC 3.2.1.52). Catalysed by hexosaminidase: hexb, hexa.
* GM3 <=> Lactosylceramide. Lactosylceramide + N-Acetylneuraminate <=> GM3 + H2O (R03491, EC 3.2.1.18). Catalysed by sialidase-2/3/4: neu4, 135776269, neu3.1.
* 17alpha,21-Dihydroxy-5beta-pregnane-3,11,20-trione <=> Cortisone. 17alpha,21-Dihydroxy-5beta-pregnane-3,11,20-trione + NADP+ <=> Cortisone + NADPH + H+ (R02893, EC 1.3.1.3). Catalysed by 3-oxo-5-beta-steroid 4-dehydrogenase: 135768193.
* Dihydrocortisol <=> Cortisol. Dihydrocortisol + NADP+ <=> Cortisol + NADPH + H+ (R02841, EC 1.3.1.3). Catalysed by 3-oxo-5-beta-steroid 4-dehydrogenase: 135768193.
* 21-Deoxycortisol <=> 11beta-Hydroxyprogesterone. 21-Deoxycortisol + [Oxidized NADPH---hemoprotein reductase] + H2O <=> 11beta-Hydroxyprogesterone + [Reduced NADPH---hemoprotein reductase] + Oxygen (R04852, EC 1.14.14.19). Catalysed by steroid 17alpha-monooxygenase / 17alpha-hydroxyprogesterone deacetylase: cyp17a2, cyp17a1.
* 5-Hydroxyindoleacetaldehyde <=> 5-Hydroxyindoleacetate. 5-Hydroxyindoleacetaldehyde + NAD+ + H2O <=> 5-Hydroxyindoleacetate + H+ + NADH (R04903, EC 1.2.1.3). Catalysed by aldehyde dehydrogenase (NAD+): aldh16a1, aldh3a2a, aldh3a1, 135774163, aldh3a2b; aldehyde dehydrogenase family 9 member A1: aldh9a1a.1, 135729294, aldh9a1b; aldehyde dehydrogenase family 7 member A1: aldh7a1.
* 5-Hydroxykynurenamine <=> 4,6-Dihydroxyquinoline. 5-Hydroxykynurenamine + H2O + Oxygen <=> 4,6-Dihydroxyquinoline + Ammonia + Hydrogen peroxide + H2O (R04908, EC 1.4.3.4). Catalysed by monoamine oxidase: maoa, 135779687.
* 5-Hydroxykynurenamine <=> 5-Hydroxykynurenine. 5-Hydroxykynurenamine + CO2 <=> 5-Hydroxykynurenine (R04909, EC 4.1.1.28). Catalysed by aromatic-L-amino-acid/L-tryptophan decarboxylase: ddc.
* Se-Methyl-L-selenocysteine <=> Methaneselenol. Se-Methyl-L-selenocysteine + H2O <=> Pyruvate + Ammonia + Methaneselenol (R09366, EC 4.4.1.1, 4.4.1.13). Catalysed by kynurenine---oxoglutarate transaminase / cysteine-S-conjugate beta-lyase / glutamine---phenylpyruvate transaminase: 135744787, kyat1; cystathionine gamma-lyase: 135757885.
* L-Selenocystathionine <=> Selenohomocysteine. L-Selenocystathionine + H2O <=> Selenohomocysteine + Ammonia + Pyruvate (R04941, EC 4.4.1.13). Catalysed by kynurenine---oxoglutarate transaminase / cysteine-S-conjugate beta-lyase / glutamine---phenylpyruvate transaminase: 135744787, kyat1.
* Selenohomocysteine <=> L-Selenomethionine. Selenohomocysteine + 5-Methyltetrahydropteroyltri-L-glutamate <=> L-Selenomethionine + Tetrahydropteroyltri-L-glutamate (R09365, EC 2.1.1.13). Catalysed by 5-methyltetrahydrofolate--homocysteine methyltransferase: mtr.
* L-Selenomethionine <=> Methaneselenol. L-Selenomethionine + H2O <=> Methaneselenol + Ammonia + 2-Oxobutanoate (R04770, EC 4.4.1.1). Catalysed by cystathionine gamma-lyase: 135757885.
* L-Selenomethionine <=> Selenomethionyl-tRNA(Met). ATP + L-Selenomethionine + tRNA(Met) <=> AMP + Diphosphate + Selenomethionyl-tRNA(Met) (R04773, EC 6.1.1.10). Catalysed by methionyl-tRNA synthetase: mars2 (135752960), mars1 (135757767).
* D-Urobilinogen <=> Bilirubin beta-diglucuronide. Bilirubin beta-diglucuronide + 2 H2O + 3 Reduced acceptor <=> D-Urobilinogen + 2 D-Glucuronate + 3 Acceptor (R04979, EC 3.2.1.31). Catalysed by beta-glucuronidase: gusb.
* GA1 <=> GA2. GA1 + H2O <=> GA2 + D-Galactose (R05112, EC 3.2.1.23). Catalysed by beta-galactosidase: glb1.
* GA2 <=> Lactosylceramide. GA2 + H2O <=> Lactosylceramide + N-Acetyl-D-galactosamine (R03492, EC 3.2.1.52). Catalysed by hexosaminidase: hexb, hexa.
* trans-3-Chloroacrylic acid <=> trans-3-Chloroallyl aldehyde. trans-3-Chloroallyl aldehyde + H2O <=> trans-3-Chloroacrylic acid + 2 H+ (R05237, EC 1.2.1.3). Catalysed by aldehyde dehydrogenase (NAD+): aldh16a1, aldh3a2a, aldh3a1, 135774163, aldh3a2b.
* trans-3-Chloroallyl aldehyde <=> trans-3-Chloro-2-propene-1-ol. trans-3-Chloro-2-propene-1-ol + NAD+ <=> trans-3-Chloroallyl aldehyde + NADH + H+ (R05233, EC 1.1.1.1). Catalysed by S-(hydroxymethyl)glutathione dehydrogenase / alcohol dehydrogenase: 135757881, adh5l, 135787224.
* cis-3-Chloroacrylic acid <=> cis-3-Chloroallyl aldehyde. cis-3-Chloroallyl aldehyde + H2O <=> cis-3-Chloroacrylic acid + 2 H+ (R05238, EC 1.2.1.3). Catalysed by aldehyde dehydrogenase (NAD+): aldh16a1, aldh3a2a, aldh3a1, 135774163, aldh3a2b.
* cis-3-Chloroallyl aldehyde <=> cis-3-Chloro-2-propene-1-ol. cis-3-Chloro-2-propene-1-ol + NAD+ <=> cis-3-Chloroallyl aldehyde + NADH + H+ (R05234, EC 1.1.1.1). Catalysed by S-(hydroxymethyl)glutathione dehydrogenase / alcohol dehydrogenase: 135757881, adh5l, 135787224.
* Chloroacetic acid <=> Chloroacetaldehyde. Chloroacetaldehyde + NAD+ + H2O <=> Chloroacetic acid + NADH + H+ (R05286, EC 1.2.1.3). Catalysed by aldehyde dehydrogenase (NAD+): aldh16a1, aldh3a2a, aldh3a1, 135774163, aldh3a2b.
* cis-2-Chloro-4-carboxymethylenebut-2-en-1,4-olide <=> 2-Chloromaleylacetate. cis-2-Chloro-4-carboxymethylenebut-2-en-1,4-olide + H2O <=> 2-Chloromaleylacetate (R05511, EC 3.1.1.45). Catalysed by carboxymethylenebutenolidase: cmbl.
* Reduced riboflavin <=> Riboflavin. Reduced riboflavin + NADP+ <=> Riboflavin + NADPH + H+ (R05707, EC 1.5.1.30). Catalysed by biliverdin reductase / flavin reductase: blvrb.
* 1-Phosphatidyl-1D-myo-inositol 3,5-bisphosphate <=> 1-Phosphatidyl-1D-myo-inositol 3-phosphate. ATP + 1-Phosphatidyl-1D-myo-inositol 3-phosphate <=> ADP + 1-Phosphatidyl-1D-myo-inositol 3,5-bisphosphate (R05802, EC 2.7.1.150). Catalysed by 1-phosphatidylinositol-3-phosphate 5-kinase: pikfyve (135733334).
* Sialyl-Tn antigen <=> Tn antigen. CMP-N-acetylneuraminate + Tn antigen <=> CMP + Sialyl-Tn antigen (R05911, EC 2.4.3.3). Catalysed by alpha-N-acetylgalactosaminide alpha-2,6-sialyltransferase (sialyltransferase 7A): st6galnac1.1, 135720587, st6galnac1.2.
* GT1aalpha <=> GD1a. CMP-N-acetylneuraminate + GD1a <=> CMP + GT1aalpha (R05945). Catalysed by N-acetylgalactosaminide alpha-2,6-sialyltransferase (sialyltransferase 7F): st6galnac6 (135721496).
* GQ1balpha <=> GT1b. CMP-N-acetylneuraminate + GT1b <=> CMP + GQ1balpha (R05951). Catalysed by N-acetylgalactosaminide alpha-2,6-sialyltransferase (sialyltransferase 7F): st6galnac6.
* GD1a <=> GM1b. CMP-N-acetylneuraminate + GM1b <=> CMP + GD1a (R05959, EC 2.4.3.7). Catalysed by N-acetylgalactosaminide alpha-2,6-sialyltransferase (sialyltransferase 7C): st6galnac3; N-acetylgalactosaminide alpha-2,6-sialyltransferase (sialyltransferase 7D): st6galnac4; N-acetylgalactosaminide alpha-2,6-sialyltransferase (sialyltransferase 7E): st6galnac5b (135729205), st6galnac5a (135750692); N-acetylgalactosaminide alpha-2,6-sialyltransferase (sialyltransferase 7F): st6galnac6.
* Forssman antigen <=> Globoside. UDP-N-acetyl-D-galactosamine + Globoside <=> UDP + Forssman antigen (R05965, EC 2.4.1.88). Catalysed by globoside alpha-N-acetylgalactosaminyltransferase: 135733069.
* Forssman antigen <=> Globoside. H2O + Forssman antigen <=> N-Acetyl-D-galactosamine + Globoside (R05966, EC 3.2.1.49). Catalysed by alpha-N-acetylgalactosaminidase: naga (135745894).
* Sialyl-3-paragloboside <=> IV3NeuAc,III3Fuc-nLc4Cer. GDP-L-fucose + Sialyl-3-paragloboside <=> GDP + IV3NeuAc,III3Fuc-nLc4Cer (R06075, EC 2.4.1.-). Catalysed by galactoside alpha-1,3-fucosyltransferase 7: fut7 (135721681).
* 20-HETE <=> Arachidonate. Arachidonate + [Reduced NADPH---hemoprotein reductase] + Oxygen <=> 20-HETE + [Oxidized NADPH---hemoprotein reductase] + H2O (R07041, EC 1.14.14.80). Catalysed by long-chain fatty acid omega-monooxygenase: cyp2u1 (135785804).
* 15(S)-HPETE <=> (15S)-15-Hydroxy-5,8,11-cis-13-trans-eicosatetraenoate. 2 Glutathione + 15(S)-HPETE <=> Glutathione disulfide + (15S)-15-Hydroxy-5,8,11-cis-13-trans-eicosatetraenoate + H2O (R07035, EC 1.11.1.12). Catalysed by phospholipid-hydroperoxide glutathione peroxidase: gpx4b.

The pathway described above: Metabolic pathways - Paramisgurnus dabryanus (large-scale loach)
KEGG pathway pdab01100
